936153.3 (emmamglass/PATHGENN): Thiamine metabolism
Organism: Enterococcus faecalis 62
9 reactions and 8 genes.
The model file names no subsystems; reactions are grouped by the subsystem or pathway that their identifiers have in BiGG, VMH, KEGG or MetaCyc, so a group may be only a fragment of its pathway.
The model names genes by KEGG entries, such as efl:EF62_2927. These are probably homologs, not this organism's own genes.

1. Hydroxymethylpyrimidine Kinase (Phosphorylating), EC 2.7.1.49
   Toxopyrimidine + ATP <=> ADP + H+ + 4-Amino-5-phosphomethyl-2-methylpyrimidine  (cytosol)
   Genes: efl:EF62_2927

2. Hydroxymethylpyrimidine Phosphokinase, EC 2.7.4.7
   4-Amino-5-phosphomethyl-2-methylpyrimidine + ATP <=> 4-Amino-2-methyl-5-diphosphomethylpyrimidine + ADP  (cytosol)
   Genes: efl:EF62_2927

3. Tmp-Ppase, EC 2.5.1.3
   4-Methyl-5--2-phosphoethyl-thiazole + H+ + 4-Amino-2-methyl-5-diphosphomethylpyrimidine <=> PPi + Thiamine phosphate  (cytosol)
   Genes: efn:DENG_02720

4. Rxnqt-4191.D, EC 3.1.3.-, 3.1.3.100, 3.1.3.2
   Thiamine phosphate + H2O => Thiamin + Phosphate + H+  (cytosol)
   Genes: psuu:Psuf_007680 or efl:EF62_0189 or efl:EF62_0059

5. Thiamine Pyrophosphokinase, EC 2.7.6.2
   ATP + Thiamin <=> AMP + TPP + H+  (cytosol)
   Genes: efl:EF62_0187

6. Thiamin Diphosphate Phosphohydrolase, EC 3.6.1.15
   H2O + TPP <=> Phosphate + H+ + Thiamine phosphate  (cytosol)
   Genes: psuu:Psuf_007680 or efl:EF62_0189

7. Hydroxyethylthiazole Kinase, EC 2.7.1.50
   4-Methyl-5--2-hydroxyethyl-thiazole + ATP <=> ADP + H+ + 4-Methyl-5--2-phosphoethyl-thiazole  (cytosol)
   Genes: efl:EF62_2929

8. Thiamin Hydrolase, EC 3.5.99.2
   Toxopyrimidine + 4-Methyl-5--2-hydroxyethyl-thiazole => H2O + Thiamin  (cytosol)
   Genes: efl:EF62_2919

9. 1-Deoxy-D-xylulose-5-phosphate pyruvate-lyase (carboxylating), EC 2.2.1.7
   Pyruvate + H+ + Glyceraldehyde3-phosphate => 1-deoxy-D-xylulose5-phosphate + CO2  (cytosol)